A KEGG organism pathway
Organism: Proteus columbae (Prokaryotes > Bacteria > Enterobacteria > Proteus)
The steps and any description are KEGG's general ones. This genome's genes are matched to them by orthology.
Only part of this genome's gene assignments is listed here. (part 7 of 8)

[Further reactions]
- alpha-D-Ribose 1-phosphate <=> D-Ribose 5-phosphate (R01057, EC 5.4.2.2, 5.4.2.7). Catalysed by phosphoglucomutase: F1325_05150; phosphopentomutase: deoB (F1325_15680).
- UMP <=> UTP. UTP + H2O <=> UMP + Diphosphate (R00662, EC 3.6.1.9). Catalysed by nucleoside triphosphate diphosphatase: mazG.
- UMP <=> Uridine. UMP + H2O <=> Uridine + Orthophosphate (R00963, EC 3.1.3.5). Catalysed by 5'-nucleotidase: F1325_03205, F1325_06765; 5'/3'-nucleotidase: surE; 5'-nucleotidase / UDP-sugar diphosphatase: F1325_14395.
- UMP <=> Uracil. UMP + Diphosphate <=> Uracil + 5-Phospho-alpha-D-ribose 1-diphosphate (R00966, EC 2.4.2.9). Catalysed by uracil phosphoribosyltransferase: F1325_11070.
- UMP <=> Uridine. UTP + Uridine <=> UDP + UMP (R00967). Catalysed by uridine kinase: F1325_05695.
- UMP <=> Uridine. GTP + Uridine <=> GDP + UMP (R00968, EC 2.7.1.48). Catalysed by uridine kinase: F1325_05695.
- UMP <=> Uridine. ITP + Uridine <=> IDP + UMP (R00970). Catalysed by uridine kinase: F1325_05695.
- UMP <=> Uridine. dGTP + Uridine <=> dGDP + UMP (R01880). Catalysed by uridine kinase: F1325_05695.
- UMP <=> Uridine. dTTP + Uridine <=> dTDP + UMP (R02097). Catalysed by uridine kinase: F1325_05695.
- UMP <=> Uridine. dCTP + Uridine <=> dCDP + UMP (R02327). Catalysed by uridine kinase: F1325_05695.
- UMP <=> Uridine. dUTP + Uridine <=> dUDP + UMP (R02332). Catalysed by uridine kinase: F1325_05695.
- UMP <=> Uracil. UMP + H2O <=> Uracil + D-Ribose 5-phosphate (R12955, EC 3.2.2.10). Catalysed by pyrimidine/purine-5'-nucleotide nucleosidase: F1325_14930.
- Riboflavin <=> FMN. FMN + H2O <=> Riboflavin + Orthophosphate (R00548, EC 3.1.3.102, 3.1.3.2). Catalysed by acid phosphatase (class B): aphA (F1325_06105); FMN hydrolase / 5-amino-6-(5-phospho-D-ribitylamino)uracil phosphatase: yigB.
- Thiamin diphosphate <=> Thiamin monophosphate. Thiamin diphosphate + H2O <=> Thiamin monophosphate + Orthophosphate (R00615, EC 3.6.1.-). Catalysed by ribosome biogenesis GTPase / thiamine phosphate phosphatase: rsgA.
- Thiamin diphosphate <=> Thiamin triphosphate. Thiamin diphosphate + ADP <=> Thiamin triphosphate + AMP (R11319, EC 2.7.4.3). Catalysed by adenylate kinase: F1325_14425.
- Inositol 1-phosphate <=> myo-Inositol. Inositol 1-phosphate + H2O <=> myo-Inositol + Orthophosphate (R01185, EC 3.1.3.25). Catalysed by myo-inositol-1(or 4)-monophosphatase: suhB.
- 2-Polyprenyl-6-methoxyphenol <=> 2-Polyprenyl-6-methoxy-1,4-benzoquinone. 2-Polyprenyl-6-methoxyphenol + Oxygen <=> 2-Polyprenyl-6-methoxy-1,4-benzoquinone + H2O (R08773, EC 1.14.13.-). Catalysed by 2-octaprenyl-6-methoxyphenol hydroxylase: ubiH.
- 2-Polyprenyl-6-methoxy-1,4-benzoquinone <=> 2-Polyprenyl-3-methyl-6-methoxy-1,4-benzoquinone. 2-Polyprenyl-6-methoxy-1,4-benzoquinone + S-Adenosyl-L-methionine <=> 2-Polyprenyl-3-methyl-6-methoxy-1,4-benzoquinone + S-Adenosyl-L-homocysteine (R08774). Catalysed by demethylmenaquinone methyltransferase / 2-methoxy-6-polyprenyl-1,4-benzoquinol methylase: ubiE.
- 2-Polyprenyl-3-methyl-6-methoxy-1,4-benzoquinone <=> 2-Polyprenyl-3-methyl-5-hydroxy-6-methoxy-1,4-benzoquinone. 2-Polyprenyl-3-methyl-6-methoxy-1,4-benzoquinone + Reduced acceptor + Oxygen <=> 2-Polyprenyl-3-methyl-5-hydroxy-6-methoxy-1,4-benzoquinone + Acceptor + H2O (R08775, EC 1.14.13.-). Catalysed by 3-demethoxyubiquinol 3-hydroxylase: ubiF.
- Links Ubiquinol and Ubiquinone. 2 Ubiquinol + Oxygen + 4 H+ <=> 2 Ubiquinone + 2 H2O + 4 H+ (R11325, EC 7.1.1.7). Catalysed by cytochrome bd ubiquinol oxidase subunit I: cydA (F1325_05260), F1325_10335; cytochrome bd ubiquinol oxidase subunit II: cydB (F1325_05265), cydB (F1325_10340).
- Links Ubiquinol and Ubiquinone. 2 Ubiquinol + Oxygen + 8 H+ <=> 2 Ubiquinone + 2 H2O + 8 H+ (R11335, EC 7.1.1.3). Catalysed by cytochrome o ubiquinol oxidase subunit II: F1325_03460; cytochrome o ubiquinol oxidase subunit I: F1325_03455.
- meso-2,6-Diaminoheptanedioate <=> UDP-N-acetylmuramoyl-L-alanyl-gamma-D-glutamyl-meso-2,6-diaminopimelate. ATP + UDP-N-acetylmuramoyl-L-alanyl-D-glutamate + meso-2,6-Diaminoheptanedioate <=> ADP + Orthophosphate + UDP-N-acetylmuramoyl-L-alanyl-gamma-D-glutamyl-meso-2,6-diaminopimelate (R02788, EC 6.3.2.13). Catalysed by UDP-N-acetylmuramoyl-L-alanyl-D-glutamate--2,6-diaminopimelate ligase: murE (F1325_13760).
- UDP-N-acetylmuramoyl-L-alanyl-gamma-D-glutamyl-meso-2,6-diaminopimelate <=> UDP-N-acetylmuramoyl-L-alanyl-D-glutamyl-6-carboxy-L-lysyl-D-alanyl-D-alanine. ATP + UDP-N-acetylmuramoyl-L-alanyl-gamma-D-glutamyl-meso-2,6-diaminopimelate + D-Alanyl-D-alanine <=> ADP + Orthophosphate + UDP-N-acetylmuramoyl-L-alanyl-D-glutamyl-6-carboxy-L-lysyl-D-alanyl-D-alanine (R04617, EC 6.3.2.10). Catalysed by UDP-N-acetylmuramoyl-tripeptide--D-alanyl-D-alanine ligase: murF (F1325_13755).
- UDP-N-acetylmuramoyl-L-alanyl-D-glutamyl-6-carboxy-L-lysyl-D-alanyl-D-alanine <=> Undecaprenyl-diphospho-N-acetylmuramoyl-L-alanyl-D-glutamyl-meso-2,6-diaminopimeloyl-D-alanyl-D-alanine. UDP-N-acetylmuramoyl-L-alanyl-D-glutamyl-6-carboxy-L-lysyl-D-alanyl-D-alanine + di-trans,poly-cis-Undecaprenyl phosphate <=> UMP + Undecaprenyl-diphospho-N-acetylmuramoyl-L-alanyl-D-glutamyl-meso-2,6-diaminopimeloyl-D-alanyl-D-alanine (R05630, EC 2.7.8.13). Catalysed by phospho-N-acetylmuramoyl-pentapeptide-transferase: mraY (F1325_13750).
- Undecaprenyl-diphospho-N-acetylmuramoyl-L-alanyl-D-glutamyl-meso-2,6-diaminopimeloyl-D-alanyl-D-alanine <=> Undecaprenyl-diphospho-N-acetylmuramoyl-(N-acetylglucosamine)-L-alanyl-D-glutamyl-meso-2,6-diaminopimeloyl-D-alanyl-D-alanine. Undecaprenyl-diphospho-N-acetylmuramoyl-L-alanyl-D-glutamyl-meso-2,6-diaminopimeloyl-D-alanyl-D-alanine + UDP-N-acetyl-alpha-D-glucosamine <=> Undecaprenyl-diphospho-N-acetylmuramoyl-(N-acetylglucosamine)-L-alanyl-D-glutamyl-meso-2,6-diaminopimeloyl-D-alanyl-D-alanine + UDP (R05032, EC 2.4.1.227). Catalysed by UDP-N-acetylglucosamine--N-acetylmuramyl-(pentapeptide) pyrophosphoryl-undecaprenol N-acetylglucosamine transferase: murG (F1325_13735).
- UDP-glucose <=> D-Glucose 1-phosphate. UDP-glucose + H2O <=> UMP + D-Glucose 1-phosphate (R00287, EC 3.6.1.9). Catalysed by nucleoside triphosphate diphosphatase: mazG.
- Sucrose <=> D-Glucose + D-Fructose. Sucrose + H2O <=> D-Fructose + D-Glucose (R00801, EC 3.2.1.10, 3.2.1.26). Catalysed by oligo-1,6-glucosidase: F1325_17680; beta-fructofuranosidase: F1325_09605, F1325_14450.
- alpha,alpha'-Trehalose 6-phosphate <=> D-Glucose. H2O + alpha,alpha'-Trehalose 6-phosphate <=> D-Glucose + D-Glucose 6-phosphate (R00837, EC 3.2.1.122). Catalysed by maltose-6'-phosphate glucosidase: F1325_15220.
- UDP-glucose <=> Cellulose. UDP-glucose + Cellulose <=> UDP + Cellulose (R02889, EC 2.4.1.12). Catalysed by cellulose synthase (UDP-forming): bcsA (F1325_13870), bcsA (F1325_19010).
- D-Glucuronolactone <=> D-Glucarate. D-Glucuronolactone + NAD+ + 2 H2O <=> D-Glucarate + NADH + H+ (R02957, EC 1.2.1.3). Catalysed by aldehyde dehydrogenase (NAD+): F1325_13925.
- O-Succinyl-L-homoserine <=> 2-Oxobutanoate. O-Succinyl-L-homoserine + H2O <=> 2-Oxobutanoate + Succinate + Ammonia (R00999, EC 2.5.1.48). Catalysed by cystathionine gamma-synthase: metB.
- O-Succinyl-L-homoserine <=> L-Homocysteine. O-Succinyl-L-homoserine + Hydrogen sulfide <=> L-Homocysteine + Succinate (R01288, EC 2.5.1.48). Catalysed by cystathionine gamma-synthase: metB.
- Indolepyruvate <=> Indole-3-acetaldehyde. Indolepyruvate <=> Indole-3-acetaldehyde + CO2 (R01974, EC 4.1.1.74). Catalysed by indolepyruvate decarboxylase: F1325_07190.
- Indole-3-acetaldehyde <=> Indole-3-acetate. Indole-3-acetaldehyde + NAD+ + H2O <=> Indole-3-acetate + NADH + H+ (R02678, EC 1.2.1.3). Catalysed by aldehyde dehydrogenase (NAD+): F1325_13925.
- 3-Hydroxyanthranilate <=> Cinnavalininate. 2 3-Hydroxyanthranilate + 4 Oxygen <=> Cinnavalininate + 2 Superoxide + 2 Hydrogen peroxide + 2 H+ (R02670, EC 1.11.1.6). Catalysed by catalase: F1325_12305.
- Nicotinate D-ribonucleotide <=> Nicotinate. Nicotinate D-ribonucleotide + Diphosphate + ADP + Orthophosphate <=> Nicotinate + 5-Phospho-alpha-D-ribose 1-diphosphate + ATP + H2O + H+ (R01724, EC 6.3.4.21). Catalysed by nicotinate phosphoribosyltransferase: pncB (F1325_06140).
- Nicotinate <=> Nicotinamide. Nicotinamide + H2O <=> Nicotinate + Ammonia (R01268, EC 3.5.1.19). Catalysed by nicotinamidase/pyrazinamidase: pncA (F1325_10645).
- Nicotinate D-ribonucleotide <=> Deamino-NAD+. Deamino-NAD+ + H2O <=> AMP + Nicotinate D-ribonucleotide (R03004, EC 3.6.1.22, 3.6.1.9). Catalysed by NAD+ diphosphatase: nudC (F1325_17400); nucleoside triphosphate diphosphatase: mazG.
- Nicotinate D-ribonucleotide <=> Nicotinate D-ribonucleoside. Nicotinate D-ribonucleotide + H2O <=> Nicotinate D-ribonucleoside + Orthophosphate (R03346, EC 3.1.3.5). Catalysed by 5'-nucleotidase: F1325_03205, F1325_06765; 5'/3'-nucleotidase: surE; 5'-nucleotidase / UDP-sugar diphosphatase: F1325_14395.
- Nicotinate D-ribonucleoside <=> Nicotinate. Nicotinate D-ribonucleoside + Orthophosphate <=> Nicotinate + alpha-D-Ribose 1-phosphate + H+ (R02295, EC 2.4.2.1). Catalysed by purine-nucleoside phosphorylase: F1325_04320; purine-nucleoside phosphorylase: deoD.
- NAD+ <=> NADP+. ATP + NAD+ <=> ADP + NADP+ (R00104, EC 2.7.1.23). Catalysed by NAD+ kinase: nadK (F1325_13165).
- NAD+ <=> NADP+. NADPH + NAD+ <=> NADP+ + NADH (R00112, EC 1.6.1.1). Catalysed by NAD(P) transhydrogenase: F1325_00525.
- NAD+ <=> Nicotinamide. NAD+ + Histone N6-acetyl-L-lysine + H2O <=> Nicotinamide + Histone-L-lysine + O-Acetyl-ADP-ribose + H+ (R10633, EC 2.3.1.286). Catalysed by NAD-dependent protein deacetylase/lipoamidase: cobB (F1325_07705).
- NAD+ <=> Nicotinamide. NAD+ + Protein N6-acetyl-L-lysine + H2O <=> Nicotinamide + Protein lysine + O-Acetyl-ADP-ribose + H+ (R10634, EC 2.3.1.286). Catalysed by NAD-dependent protein deacetylase/lipoamidase: cobB.
- NAD+ <=> NADP+. NADPH + NAD+ + H+ <=> NADP+ + NADH + H+ (R13176, EC 7.1.1.1). Catalysed by proton-translocating NAD(P)+ transhydrogenase subunit alpha: pntA (F1325_09815); proton-translocating NAD(P)+ transhydrogenase subunit beta: pntB (F1325_09810).
- dGDP <=> dGTP. dGTP + Pyruvate <=> dGDP + Phosphoenolpyruvate (R01858, EC 2.7.1.40). Catalysed by pyruvate kinase: pykF, pyk.
- dGDP <=> dGMP. ATP + dGMP <=> ADP + dGDP (R02090, EC 2.7.4.8). Catalysed by guanylate kinase: F1325_17830.
- dCDP <=> dCMP. ATP + dCMP <=> ADP + dCDP (R01665, EC 2.7.4.25). Catalysed by CMP/dCMP kinase: F1325_06035.
- L-Alanine <=> D-Alanine (R00401, EC 5.1.1.1). Catalysed by alanine racemase: alr (F1325_10685), alr (F1325_17195).
- Formate <=> CO2. Formate + NAD+ <=> H+ + CO2 + NADH (R00519, EC 1.17.1.9). Catalysed by formate dehydrogenase major subunit: fdnG (F1325_19095); formate dehydrogenase iron-sulfur subunit: fdxH (F1325_18510), fdxH (F1325_19090); formate dehydrogenase subunit gamma: fdoI (F1325_18515), fdoI (F1325_19085).
- L-Arginine <=> D-Arginine (R00567, EC 5.1.1.10). Catalysed by amino-acid racemase: F1325_12475.
- D-Arginine <=> 5-Guanidino-2-oxopentanoate. D-Arginine + 2-Oxo acid <=> 5-Guanidino-2-oxopentanoate + D-Amino acid (R02924, EC 2.6.1.21). Catalysed by D-alanine transaminase: F1325_12065.
- Indole <=> L-Tryptophan. L-Tryptophan + H2O <=> Indole + Pyruvate + Ammonia (R00673, EC 4.1.99.1). Catalysed by tryptophanase: F1325_13670.
- Indole <=> L-Tryptophan. L-Serine + Indole <=> L-Tryptophan + H2O (R00674, EC 4.2.1.20). Catalysed by tryptophan synthase alpha chain: trpA; tryptophan synthase beta chain: trpB.
- Pyridoxal phosphate <=> Pyridoxamine phosphate. Pyridoxamine phosphate + H2O + Oxygen <=> Pyridoxal phosphate + Ammonia + Hydrogen peroxide (R00277, EC 1.4.3.5). Catalysed by pyridoxamine 5'-phosphate oxidase: pdxH.
- Pyridoxamine phosphate <=> Pyridoxamine. ATP + Pyridoxamine <=> ADP + Pyridoxamine phosphate (R02493, EC 2.7.1.35). Catalysed by pyridoxine kinase: pdxY.
- D-Gluconic acid <=> 6-Phospho-D-gluconate. ATP + D-Gluconic acid <=> ADP + 6-Phospho-D-gluconate (R01737, EC 2.7.1.12). Catalysed by gluconokinase: gntK (F1325_16835).
- 2-Dehydro-3-deoxy-D-gluconate <=> (4S)-4,6-Dihydroxy-2,5-dioxohexanoate. 2-Dehydro-3-deoxy-D-gluconate + NAD+ <=> (4S)-4,6-Dihydroxy-2,5-dioxohexanoate + NADH + H+ (R01542, EC 1.1.1.127). Catalysed by 2-dehydro-3-deoxy-D-gluconate 5-dehydrogenase: kduD (F1325_14020).
- O-Phospho-L-serine <=> L-Cysteine. O-Phospho-L-serine + Hydrogen sulfide <=> L-Cysteine + Orthophosphate (R07274, EC 2.5.1.47). Catalysed by cysteine synthase: cysK.
- Thiamine <=> Thiamin monophosphate. ATP + Thiamine <=> ADP + Thiamin monophosphate (R02134, EC 2.7.1.89). Catalysed by thiamine kinase: F1325_07660.
- Thymine <=> Thymidine. Thymidine + Orthophosphate <=> Thymine + 2-Deoxy-D-ribose 1-phosphate (R01570, EC 2.4.2.4). Catalysed by thymidine phosphorylase: deoA (F1325_15685).
- Thymidine <=> dTMP. ATP + Thymidine <=> ADP + dTMP (R01567, EC 2.7.1.21). Catalysed by thymidine kinase: F1325_10570.
- dTTP <=> dTMP. dTTP + H2O <=> dTMP + Diphosphate (R11323, EC 3.6.1.9). Catalysed by nucleoside triphosphate diphosphatase: mazG.
- dTMP <=> Thymine. dTMP + H2O <=> Thymine + 2-Deoxy-D-ribose 1-phosphate (R12956, EC 3.2.2.10). Catalysed by pyrimidine/purine-5'-nucleotide nucleosidase: F1325_14930.
- Thymidine <=> dTMP. dTMP + H2O <=> Thymidine + Orthophosphate (R01569, EC 3.1.3.5, 3.1.3.89). Catalysed by 5'-nucleotidase: F1325_03205, F1325_06765; 5'/3'-nucleotidase: surE; 5'-nucleotidase: F1325_11595; 5'-deoxynucleotidase: F1325_12430; 5'-nucleotidase / UDP-sugar diphosphatase: F1325_14395.
- 7,8-Diaminononanoate <=> 8-Amino-7-(carboxyamino)nonanoate. 7,8-Diaminononanoate + CO2 <=> 8-Amino-7-(carboxyamino)nonanoate (R12933, EC 6.3.3.3). Catalysed by dethiobiotin synthetase: bioD.
- 3-Hydroxypimeloyl-CoA <=> 3-Oxopimeloyl-CoA. 3-Hydroxypimeloyl-CoA + NAD+ <=> 3-Oxopimeloyl-CoA + NADH + H+ (R05305, EC 1.1.1.35). Catalysed by 3-hydroxyacyl-CoA dehydrogenase / enoyl-CoA hydratase / 3-hydroxybutyryl-CoA epimerase: fadJ; 3-hydroxyacyl-CoA dehydrogenase / enoyl-CoA hydratase / 3-hydroxybutyryl-CoA epimerase / enoyl-CoA isomerase: fadB.
- 3-Oxopimeloyl-CoA <=> Glutaryl-CoA. 3-Oxopimeloyl-CoA + CoA <=> Glutaryl-CoA + Acetyl-CoA (R05586, EC 2.3.1.16). Catalysed by acetyl-CoA acyltransferase: fadA, fadI.
- Biotin <=> Biotinyl-5'-AMP. ATP + Biotin <=> Diphosphate + Biotinyl-5'-AMP (R01074, EC 6.3.4.15). Catalysed by BirA family transcriptional regulator, biotin operon repressor / biotin---[acetyl-CoA-carboxylase] ligase: birA (F1325_00590).
- Biotinyl-5'-AMP <=> Holo-[carboxylase]. Biotinyl-5'-AMP + Apo-[carboxylase] <=> AMP + Holo-[carboxylase] (R05145, EC 6.3.4.15). Catalysed by BirA family transcriptional regulator, biotin operon repressor / biotin---[acetyl-CoA-carboxylase] ligase: birA.
- Urea <=> HCO3-. Urea + 2 H2O <=> HCO3- + 2 Ammonia (R13420, EC 3.5.1.5). Catalysed by urease subunit alpha: ureC (F1325_02770); urease subunit beta: F1325_02765; urease subunit gamma: F1325_02760.
- HCO3- <=> CO2. HCO3- + H+ <=> CO2 + H2O (R10092, EC 4.2.1.1). Catalysed by carbonic anhydrase: F1325_03780.
- (S)-Ureidoglycolate <=> Oxalureate. (S)-Ureidoglycolate + NAD+ <=> Oxalureate + NADH + H+ (R02935, EC 1.1.1.350). Catalysed by ureidoglycolate dehydrogenase (NAD+): allD (F1325_05980).
- (S)-Ureidoglycolate <=> Oxalureate. (S)-Ureidoglycolate + NADP+ <=> Oxalureate + NADPH + H+ (R02936, EC 1.1.1.154). Catalysed by ureidoglycolate dehydrogenase (NAD+): allD.
- S-Adenosyl-L-homocysteine <=> S-Inosyl-L-homocysteine. S-Adenosyl-L-homocysteine + H2O <=> S-Inosyl-L-homocysteine + Ammonia (R00193, EC 3.5.4.28). Catalysed by 5-methylthioadenosine/S-adenosylhomocysteine deaminase: F1325_09280.
- Tetrahydrobiopterin <=> 7,8-Dihydrobiopterin. Tetrahydrobiopterin + NADP+ <=> 7,8-Dihydrobiopterin + NADPH + H+ (R11765, EC 1.5.1.3). Catalysed by dihydrofolate reductase: folA.
- O-Acetyl-L-serine <=> S-Sulfo-L-cysteine. O-Acetyl-L-serine + Thiosulfate <=> S-Sulfo-L-cysteine + Acetate (R03132, EC 2.5.1.144). Catalysed by S-sulfo-L-cysteine synthase (O-acetyl-L-serine-dependent): cysM (F1325_12800).
- N-Acetylneuraminate <=> N-Acetyl-D-mannosamine. N-Acetylneuraminate <=> N-Acetyl-D-mannosamine + Pyruvate (R01811, EC 4.1.3.3). Catalysed by N-acetylneuraminate lyase: F1325_18465.
- Reduced FMN <=> Prenylated FMNH2. Dimethylallyl phosphate + Reduced FMN <=> Prenylated FMNH2 + Orthophosphate (R11225, EC 2.5.1.129). Catalysed by flavin prenyltransferase: F1325_12515.
- S-(Hydroxymethyl)glutathione <=> S-Formylglutathione. S-(Hydroxymethyl)glutathione + NAD+ <=> S-Formylglutathione + NADH + H+ (R06983, EC 1.1.1.284). Catalysed by S-(hydroxymethyl)glutathione dehydrogenase / alcohol dehydrogenase: F1325_05045.
- S-Formylglutathione <=> Formate. S-Formylglutathione + H2O <=> Formate + Glutathione (R00527, EC 3.1.2.12). Catalysed by S-formylglutathione hydrolase: fghA (F1325_05040).
- Molybdoenzyme molybdenum cofactor <=> Guanylyl molybdenum cofactor. Molybdoenzyme molybdenum cofactor + GTP <=> Guanylyl molybdenum cofactor + Diphosphate (R11581, EC 2.7.7.77). Catalysed by molybdenum cofactor guanylyltransferase: mobA (F1325_17670).
- 5-Oxoproline <=> L-Glutamate. ATP + 5-Oxoproline + 2 H2O <=> ADP + Orthophosphate + L-Glutamate (R00251, EC 3.5.2.9). Catalysed by 5-oxoprolinase (ATP-hydrolysing) subunit A: F1325_02110.
- Propanoate <=> Propanoyl-CoA. ATP + Propanoate + CoA <=> AMP + Diphosphate + Propanoyl-CoA (R00925, EC 6.2.1.1). Catalysed by acetyl-CoA synthetase: acs.
- Propanoate <=> Propanoyl phosphate. ATP + Propanoate <=> ADP + Propanoyl phosphate (R01353, EC 2.7.2.1). Catalysed by acetate kinase: F1325_12460.
- D-Tagatose 6-phosphate <=> D-Tagatose 1,6-bisphosphate. D-Tagatose 6-phosphate + ATP <=> D-Tagatose 1,6-bisphosphate + ADP (R03236, EC 2.7.1.11). Catalysed by 6-phosphofructokinase 1: pfkA.
- D-Tagatose 1,6-bisphosphate <=> D-Glyceraldehyde 3-phosphate. D-Tagatose 1,6-bisphosphate <=> Glycerone phosphate + D-Glyceraldehyde 3-phosphate (R01069, EC 4.1.2.40). Catalysed by tagatose 1,6-diphosphate aldolase GatY/KbaY: F1325_14085; D-tagatose-1,6-bisphosphate aldolase subunit GatZ/KbaZ: kbaZ (F1325_14060).
- D-Tagatose 6-phosphate <=> D-Tagatose 1,6-bisphosphate. CTP + D-Tagatose 6-phosphate <=> CDP + D-Tagatose 1,6-bisphosphate (R03237, EC 2.7.1.11). Catalysed by 6-phosphofructokinase 1: pfkA.
- D-Tagatose 6-phosphate <=> D-Tagatose 1,6-bisphosphate. UTP + D-Tagatose 6-phosphate <=> UDP + D-Tagatose 1,6-bisphosphate (R03238, EC 2.7.1.11). Catalysed by 6-phosphofructokinase 1: pfkA.
- D-Tagatose 6-phosphate <=> D-Tagatose 1,6-bisphosphate. ITP + D-Tagatose 6-phosphate <=> IDP + D-Tagatose 1,6-bisphosphate (R03239, EC 2.7.1.11). Catalysed by 6-phosphofructokinase 1: pfkA.
- myo-Inositol 4-phosphate <=> myo-Inositol. myo-Inositol 4-phosphate + H2O <=> myo-Inositol + Orthophosphate (R01186, EC 3.1.3.25). Catalysed by myo-inositol-1(or 4)-monophosphatase: suhB.
- Glycerone <=> Glycerone phosphate. Phosphoenolpyruvate + Glycerone <=> Pyruvate + Glycerone phosphate (R01012, EC 2.7.1.121). Catalysed by phosphoenolpyruvate---glycerone phosphotransferase subunit DhaK: dhaK (F1325_09560), dhaK (F1325_15565); phosphoenolpyruvate---glycerone phosphotransferase subunit DhaL: F1325_09555, dhaL (F1325_15570); phosphoenolpyruvate---glycerone phosphotransferase subunit DhaM: F1325_02320, dhaM (F1325_15575).
- Glycerone <=> Glycerol. Glycerol + NAD+ <=> Glycerone + NADH + H+ (R01034, EC 1.1.1.6). Catalysed by glycerol dehydrogenase: F1325_02325, F1325_17330.
- 4-Aminobutyraldehyde <=> 4-Aminobutanoate. 4-Aminobutyraldehyde + NADP+ + H2O <=> 4-Aminobutanoate + NADPH + H+ (R01986, EC 1.2.1.3). Catalysed by aldehyde dehydrogenase (NAD+): F1325_13925.
- 4-Aminobutyraldehyde <=> 4-Aminobutanoate. 4-Aminobutyraldehyde + NAD+ + H2O <=> 4-Aminobutanoate + NADH + H+ (R02549, EC 1.2.1.3). Catalysed by aldehyde dehydrogenase (NAD+): F1325_13925.
- Putrescine <=> N-Acetylputrescine. Acetyl-CoA + Putrescine <=> CoA + N-Acetylputrescine (R01154, EC 2.3.1.57). Catalysed by diamine N-acetyltransferase: speG (F1325_11085).
- 3,4-Dihydroxymandelaldehyde <=> 3,4-Dihydroxyphenylethyleneglycol. 3,4-Dihydroxyphenylethyleneglycol + NAD+ <=> 3,4-Dihydroxymandelaldehyde + NADH + H+ (R04880, EC 1.1.1.1). Catalysed by S-(hydroxymethyl)glutathione dehydrogenase / alcohol dehydrogenase: F1325_05045; acetaldehyde dehydrogenase / alcohol dehydrogenase: adhE; alcohol dehydrogenase: yiaY (F1325_05740).
- Creatinine <=> N-Methylhydantoin. Creatinine + H2O <=> N-Methylhydantoin + Ammonia (R02922, EC 3.5.4.21). Catalysed by cytosine/creatinine deaminase: F1325_10470.
- L-Glutamate 5-semialdehyde <=> L-Glutamate. L-Glutamate 5-semialdehyde + NAD+ + H2O <=> L-Glutamate + NADH + H+ (R00245, EC 1.2.1.88). Catalysed by RHH-type transcriptional regulator, proline utilization regulon repressor / proline dehydrogenase / delta 1-pyrroline-5-carboxylate dehydrogenase: putA.
- 3'-Phosphoadenylyl sulfate <=> Adenylyl sulfate. 3'-Phosphoadenylyl sulfate + H2O <=> Adenylyl sulfate + Orthophosphate (R00508, EC 3.1.3.7). Catalysed by 3'(2'), 5'-bisphosphate nucleotidase: cysQ (F1325_01305).
- Raffinose <=> Melibiose. Raffinose + H2O <=> Melibiose + D-Fructose (R02410, EC 3.2.1.26). Catalysed by beta-fructofuranosidase: F1325_09605, F1325_14450.
- Stachyose <=> D-Gal alpha 1->6D-Gal alpha 1->6D-Glucose. Stachyose + H2O <=> D-Gal alpha 1->6D-Gal alpha 1->6D-Glucose + D-Fructose (R03635, EC 3.2.1.26). Catalysed by beta-fructofuranosidase: F1325_09605, F1325_14450.
- sn-Glycerol 3-phosphate <=> Glycerone phosphate. sn-Glycerol 3-phosphate + NAD+ <=> Glycerone phosphate + NADH + H+ (R00842, EC 1.1.1.94). Catalysed by glycerol-3-phosphate dehydrogenase (NAD(P)+): gpsA (F1325_00255).
- sn-Glycerol 3-phosphate <=> Glycerone phosphate. sn-Glycerol 3-phosphate + NADP+ <=> Glycerone phosphate + NADPH + H+ (R00844, EC 1.1.1.94). Catalysed by glycerol-3-phosphate dehydrogenase (NAD(P)+): gpsA.
- sn-Glycerol 3-phosphate <=> Glycerol. ATP + Glycerol <=> ADP + sn-Glycerol 3-phosphate (R00847, EC 2.7.1.30). Catalysed by glycerol kinase: glpK (F1325_00380).
- sn-Glycerol 3-phosphate <=> Glycerone phosphate. sn-Glycerol 3-phosphate + FAD <=> Glycerone phosphate + FADH2 (R00848, EC 1.1.5.3). Catalysed by glycerol-3-phosphate dehydrogenase: glpA (F1325_02305), F1325_18090; glycerol-3-phosphate dehydrogenase subunit B: glpB (F1325_02310); glycerol-3-phosphate dehydrogenase subunit C: glpC (F1325_02315).
- sn-Glycerol 3-phosphate <=> 1-Acyl-sn-glycerol 3-phosphate. Acyl phosphate + sn-Glycerol 3-phosphate <=> 1-Acyl-sn-glycerol 3-phosphate + Orthophosphate (R12241, EC 2.3.1.275). Catalysed by acyl phosphate:glycerol-3-phosphate acyltransferase: plsY (F1325_15265).
- 1-Organyl-2-lyso-sn-glycero-3-phosphocholine <=> 1-Radyl-2-acyl-sn-glycero-3-phosphocholine. 1-Radyl-2-acyl-sn-glycero-3-phosphocholine + H2O <=> 1-Organyl-2-lyso-sn-glycero-3-phosphocholine + Carboxylate (R07387, EC 3.1.1.4). Catalysed by phospholipase A1/A2: pldA.
- 1,2-Diacyl-sn-glycerol <=> Phosphatidate. ATP + 1,2-Diacyl-sn-glycerol <=> ADP + Phosphatidate (R02240, EC 2.7.1.107). Catalysed by diacylglycerol kinase (ATP): F1325_17245.
- N-Acetyl-D-glucosamine 6-phosphate <=> D-Glucosamine 6-phosphate. N-Acetyl-D-glucosamine 6-phosphate + H2O <=> D-Glucosamine 6-phosphate + Acetate (R02059, EC 3.5.1.25). Catalysed by N-acetylglucosamine-6-phosphate deacetylase: nagA (F1325_05095).
- N-Acetyl-D-glucosamine 6-phosphate <=> N-Acetyl-D-mannosamine 6-phosphate (R02087, EC 5.1.3.9). Catalysed by N-acylglucosamine-6-phosphate 2-epimerase: F1325_18490.
- N-Acetyl-D-glucosamine 6-phosphate <=> N-Acetylmuramic acid 6-phosphate. (R)-Lactate + N-Acetyl-D-glucosamine 6-phosphate <=> N-Acetylmuramic acid 6-phosphate + H2O (R08555, EC 4.2.1.126). Catalysed by N-acetylmuramic acid 6-phosphate etherase: murQ (F1325_00060), murQ (F1325_01870).
- 5-Dehydro-4-deoxy-D-glucuronate <=> (4S)-4,6-Dihydroxy-2,5-dioxohexanoate (R04383, EC 5.3.1.17). Catalysed by 4-deoxy-L-threo-5-hexosulose-uronate ketol-isomerase: kduI (F1325_14025).
- CDP-diacylglycerol <=> Phosphatidylglycerophosphate. CDP-diacylglycerol + sn-Glycerol 3-phosphate <=> CMP + Phosphatidylglycerophosphate (R01801, EC 2.7.8.5). Catalysed by CDP-diacylglycerol---glycerol-3-phosphate 3-phosphatidyltransferase: pgsA (F1325_10780).
- Phosphatidylglycerophosphate <=> Phosphatidylglycerol. Phosphatidylglycerophosphate + H2O <=> Phosphatidylglycerol + Orthophosphate (R02029, EC 3.1.3.27). Catalysed by phosphatidylglycerophosphatase B: pgpB (F1325_08985).
- Cardiolipin <=> Phosphatidylglycerol. 2 Phosphatidylglycerol <=> Cardiolipin + Glycerol (R07390, EC 2.7.8.-). Catalysed by cardiolipin synthase A/B: cls (F1325_08840).
- D-Glucose 6-phosphate <=> D-Fructose 6-phosphate (R00771, EC 5.3.1.9). Catalysed by glucose-6-phosphate isomerase: F1325_17270.
- D-Ornithine <=> 5-Amino-2-oxopentanoic acid. D-Ornithine + 2-Oxo acid <=> 5-Amino-2-oxopentanoic acid + D-Amino acid (R02459, EC 2.6.1.21). Catalysed by D-alanine transaminase: F1325_12065.
- Glutathione <=> Cys-Gly. Glutathione + H2O <=> Cys-Gly + L-Glutamate (R00494, EC 3.4.19.13). Catalysed by gamma-glutamyltranspeptidase / glutathione hydrolase: ggt (F1325_03280).
- Cys-Gly <=> Glycine + L-Cysteine. Cys-Gly + H2O <=> L-Cysteine + Glycine (R00899, EC 3.4.11.1, 3.4.11.2, 3.4.11.23, 3.4.13.-). Catalysed by leucyl aminopeptidase: pepA (F1325_01670); aminopeptidase N: pepN (F1325_06145); dipeptidase D: pepD (F1325_04565); PepB aminopeptidase: pepB (F1325_12925).
- Glutathione <=> (5-L-Glutamyl)-L-amino acid. Glutathione + L-Amino acid <=> Cys-Gly + (5-L-Glutamyl)-L-amino acid (R01262, EC 2.3.2.2). Catalysed by gamma-glutamyltranspeptidase / glutathione hydrolase: ggt.
- Glutathione <=> R-S-Glutathione. RX + Glutathione <=> Halide + R-S-Glutathione (R03522, EC 2.5.1.18). Catalysed by glutathione S-transferase: F1325_05795, gstA (F1325_08680), F1325_11000.
- R-S-Glutathione <=> R-S-Cysteinylglycine. R-S-Glutathione + H2O <=> R-S-Cysteinylglycine + L-Glutamate (R03916, EC 2.3.2.2). Catalysed by gamma-glutamyltranspeptidase / glutathione hydrolase: ggt.
- R-S-Cysteinylglycine <=> S-Substituted L-cysteine. R-S-Cysteinylglycine + H2O <=> S-Substituted L-cysteine + Glycine (R04951, EC 3.4.11.1, 3.4.11.2, 3.4.11.23, 3.4.13.-). Catalysed by leucyl aminopeptidase: pepA; aminopeptidase N: pepN; dipeptidase D: pepD; PepB aminopeptidase: pepB.
- Glutathione disulfide <=> Glutathione. 2 Glutathione + NADP+ <=> Glutathione disulfide + NADPH + H+ (R00115, EC 1.8.1.7). Catalysed by glutathione reductase (NADPH): gorA (F1325_17705).
- Tetrathionate <=> Thiosulfate. Tetrathionate + 2 e- <=> 2 Thiosulfate (R10150). Catalysed by tetrathionate reductase subunit A: ttrA (F1325_11955); tetrathionate reductase subunit B: ttrB (F1325_11965); tetrathionate reductase subunit C: ttrC (F1325_11960).
- 4-Hydroxy-2-oxoglutarate <=> Glyoxylate. 4-Hydroxy-2-oxoglutarate <=> Pyruvate + Glyoxylate (R00470, EC 4.1.3.42). Catalysed by 2-dehydro-3-deoxyphosphogluconate aldolase / (4S)-4-hydroxy-2-oxoglutarate aldolase: F1325_14095, F1325_17305.
- L-Asparagine <=> L-Aspartate. ATP + L-Aspartate + Ammonia <=> AMP + Diphosphate + L-Asparagine (R00483, EC 6.3.1.1). Catalysed by aspartate--ammonia ligase: F1325_18820.
- L-Asparagine <=> L-Aspartate. L-Asparagine + H2O <=> L-Aspartate + Ammonia (R00485, EC 3.5.1.1). Catalysed by L-asparaginase: ansB (F1325_06015), ansA (F1325_10640); L-asparaginase / beta-aspartyl-peptidase: F1325_09695.
- ITP <=> IDP. ITP + H2O <=> IDP + Orthophosphate (R00719, EC 3.6.1.73). Catalysed by inosine/xanthosine triphosphatase: yjjX (F1325_02920).
- ITP <=> IMP. ITP + H2O <=> IMP + Diphosphate (R00720, EC 3.6.1.66). Catalysed by XTP/dITP diphosphohydrolase: F1325_04415; nucleoside triphosphate diphosphatase: mazG.
- ITP <=> IDP. ATP + IDP <=> ADP + ITP (R00722, EC 2.7.4.6). Catalysed by nucleoside-diphosphate kinase: F1325_12905.
- Ethanol <=> Acetaldehyde. Ethanol + NAD+ <=> Acetaldehyde + NADH + H+ (R00754, EC 1.1.1.1). Catalysed by S-(hydroxymethyl)glutathione dehydrogenase / alcohol dehydrogenase: F1325_05045; acetaldehyde dehydrogenase / alcohol dehydrogenase: adhE; alcohol dehydrogenase: yiaY.
- Maltose 6'-phosphate <=> D-Glucose 6-phosphate. H2O + Maltose 6'-phosphate <=> D-Glucose + D-Glucose 6-phosphate (R00838, EC 3.2.1.122). Catalysed by maltose-6'-phosphate glucosidase: F1325_15220.
- D-Ribose <=> D-Ribose 5-phosphate. ATP + D-Ribose <=> ADP + D-Ribose 5-phosphate (R01051, EC 2.7.1.15). Catalysed by ribokinase: rbsK (F1325_01865), rbsK (F1325_03365), F1325_09580, F1325_10825, rbsK (F1325_18805).

This pathway is Metabolic pathways - Proteus columbae.
KEGG pathway pcol01100
